Cardiolipin Biosynthesis CL(i-13:0/17:0/18:2(9Z,11Z)/23:0) (SMP0224871)

Organism: Homo sapiens
Category: Metabolite Pathway / Metabolic

Description:
Cardiolipin (CL) is an important component of the inner mitochondrial membrane where it constitutes about 20% of the total lipid composition. It is essential for the optimal function of numerous enzymes that are involved in mitochondrial energy metabolism (Wikipedia). Cardiolipin biosynthesis occurs mainly in the mitochondria, but there also exists an alternative synthesis route for CDP-diacylglycerol that takes place in the endoplasmic reticulum. This second route may supplement this pathway. All membrane-localized enzymes are coloured dark green in the image. First, dihydroxyacetone phosphate (or glycerone phosphate) from glycolysis is used by the cytosolic enzyme glycerol-3-phosphate dehydrogenase [NAD(+)] to synthesize sn-glycerol 3-phosphate. Second, the mitochondrial outer membrane enzyme glycerol-3-phosphate acyltransferase esterifies an acyl-group to the sn-1 position of sn-glycerol 3-phosphate to form 1-acyl-sn-glycerol 3-phosphate (lysophosphatidic acid or LPA). Third, the enzyme 1-acyl-sn-glycerol-3-phosphate acyltransferase converts LPA into phosphatidic acid (PA or 1,2-diacyl-sn-glycerol 3-phosphate) by esterifying an acyl-group to the sn-2 position of the glycerol backbone. PA is then transferred to the inner mitochondrial membrane to continue cardiolipin synthesis. Fourth, magnesium-dependent phosphatidate cytidylyltransferase catalyzes the conversion of PA into CDP-diacylglycerol. Fifth, CDP-diacylglycerol--glycerol-3-phosphate 3-phosphatidyltransferase synthesizes phosphatidylglycerophosphate (PGP). Sixth, phosphatidylglycerophosphatase and protein-tyrosine phosphatase dephosphorylates PGP to form phosphatidylglycerol (PG). Last, cardiolipin synthase catalyzes the synthesis of cardiolipin by transferring a phosphatidyl group from a second CDP-diacylglycerol to PG. It requires a divalent metal cation cofactor.

References:
PMID 16678169, PMID 21173190, PMID 22409430, PMID 18238778, PMID 16460752, PMID 24549054, PMID 7772607, PMID 14702039, PMID 17974005